A KEGG organism pathway
Organism: Lactobacillus gasseri ATCC 33323 (Prokaryotes > Bacteria > Bacilli > Lactobacillus)
Projected from a reference pathway through KEGG orthologs, so not all of it need apply to this organism.

Reactions:
* L-Aspartate => 4-Phospho-L-aspartate. ATP + L-Aspartate <=> ADP + 4-Phospho-L-aspartate (R00480, EC 2.7.2.4). Catalysed by aspartate kinase: LGAS_1078.
* 4-Phospho-L-aspartate => L-Aspartate 4-semialdehyde. L-Aspartate 4-semialdehyde + Orthophosphate + NADP+ <=> 4-Phospho-L-aspartate + NADPH + H+ (R02291, EC 1.2.1.11). Catalysed by aspartate-semialdehyde dehydrogenase: LGAS_1077.

Name of this pathway: 2-Oxocarboxylic acid metabolism - Lactobacillus gasseri ATCC 33323
KEGG pathway lga01210
Class: Pathway map

2-Oxocarboxylic acids, also called 2-oxo acids and alpha-keto acids, are the most elementary set of metabolites that includes pyruvate (2-oxopropanoate), 2-oxobutanoate, oxaloacetate (2-oxosuccinate) and 2-oxoglutarate. This diagram illustrates the architecture of chain extension and modification reaction modules for 2-oxocarboxylic acids. The chain extension module RM001 is a tricarboxylic pathway where acetyl-CoA derived carbon is used to extend the chain length by one. The chain modification modules RM002 (including RM032) and RM033, together with a reductive amination step (RC00006 or RC00036), generate basic and branched-chain amino acids, respectively. The modification module RM030 is used in the biosynthesis of glucosinolates, a class of plant secondary metabolites, for conversion to oxime followed by addition of thio-glucose moiety. Furthermore, the chain extension from 2-oxoadipate to 2-oxosuberate is followed by coenzyme B biosynthesis in methonogenic archaea.
